Organism: Homo sapiens
Category: Metabolic

Summary
A triglyceride (TG, triacylglycerol, TAG, or triacylglyceride) is an ester derived from glycerol and three fatty acids. Triglycerides are the main constituents of body fat in humans and other animals, as well as vegetable fat. They are also present in the blood to enable the bidirectional transference of adipose fat and blood glucose from the liver, and are a major component of human skin oils. (Wikipedia) De novo biosynthesis of triglycerides is also known as the phosphatidic acid pathway, and it is mainly associated with the liver and adipose tissue. All membrane-localized enzymes are coloured dark green in the image. First, dihydroxyacetone phosphate (or glycerone phosphate) from glycolysis is used by the cytosolic enzyme glycerol-3-phosphate dehydrogenase [NAD(+)] to synthesize sn-glycerol 3-phosphate. Second, the mitochondrial outer membrane enzyme glycerol-3-phosphate acyltransferase esterifies an acyl-group to the sn-1 position of sn-glycerol 3-phosphate to form 1-acyl-sn-glycerol 3-phosphate (lysophosphatidic acid or LPA). The next three steps are localized to the endoplasmic reticulum membrane. The enzyme 1-acyl-sn-glycerol-3-phosphate acyltransferase converts LPA into phosphatidic acid (1,2-diacyl-sn-glycerol 3-phosphate) by esterifying an acyl-group to the sn-2 position of the glycerol backbone. Next, magnesium-dependent phosphatidate phosphatase catalyzes the conversion of phosphatidic acid into diacylglycerol. Last, the enzyme diacylglycerol O-acyltransferase synthesizes triacylglycerol from diacylglycerol and a fatty acyl-CoA.

Proteins
Glycerol-3-phosphate acyltransferase 1, mitochondrial (GPAM, Q9HCL2); Glycerol-3-phosphate dehydrogenase [NAD(+)], cytoplasmic (GPD1, P21695); 1-acyl-sn-glycerol-3-phosphate acyltransferase alpha (AGPAT1, Q99943); Diacylglycerol O-acyltransferase 1 (DGAT1, O75907); Phosphatidate phosphatase LPIN1 (LPIN1, Q14693)

Metabolites
Coenzyme A; DG(14:0/24:1(15Z)/0:0); Dihydroxyacetone phosphate; Erucoyl-CoA; Glycerol 3-phosphate; Hydrogen Ion; LPA(14:0/0:0); NAD; NADH; Nervonoyl-CoA; PA(14:0/24:1(15Z)); Phosphate; TG(14:0/24:1(15Z)/22:1(13Z)); Tetradecanoyl-CoA; Water

Reactions and transport
1. NADH + Dihydroxyacetone phosphate + Hydrogen Ion => NAD + Glycerol 3-phosphate; enzyme: Glycerol-3-phosphate dehydrogenase [NAD(+)], cytoplasmic (GPD1)
2. Tetradecanoyl-CoA + Glycerol 3-phosphate => Coenzyme A + LPA(14:0/0:0); enzyme: Glycerol-3-phosphate acyltransferase 1, mitochondrial (GPAM)
3. Nervonoyl-CoA + LPA(14:0/0:0) => Coenzyme A + PA(14:0/24:1(15Z)); enzyme: 1-acyl-sn-glycerol-3-phosphate acyltransferase alpha (AGPAT1)
4. PA(14:0/24:1(15Z)) + Water => DG(14:0/24:1(15Z)/0:0) + Phosphate; enzyme: Phosphatidate phosphatase LPIN1 (LPIN1)
5. DG(14:0/24:1(15Z)/0:0) + Erucoyl-CoA => Coenzyme A + TG(14:0/24:1(15Z)/22:1(13Z)); enzyme: Diacylglycerol O-acyltransferase 1 (DGAT1)

Linked pathways
Glycolysis via Dihydroxyacetone phosphate

References
PMID 18238778, PMID 21873652, PMID 16214399, PMID 8944226, PMID 24549054, PMID 7772607, PMID 14702039, PMID 17974005

Pathway: De Novo Triacylglycerol Biosynthesis TG(14:0/24:1(15Z)/22:1(13Z)) (SMP0016585, PW017460)